Phenylalanine metabolism in Helicobacter pylori NQ392
Subsystem of AGORA2 Helicobacter pylori NQ392, a genome-scale metabolic model of Helicobacter pylori NQ392, version 2.01. It holds 8 reactions and 13 genes.
Reactions are grouped by the subsystem they have in other AGORA2 strains.

- D-Erythrose 4-phosphate + H2O + Phosphoenolpyruvate → 2-Dehydro-3-deoxy-D-arabino-heptonate 7-phosphate + phosphate in the cytoplasm. 3-deoxy-D-arabino-heptulosonate 7-phosphate synthetase (EC 4.1.2.15), encoded by HPNQ392_RS06885 and unknown genes.
- 2-Dehydro-3-deoxy-D-arabino-heptonate 7-phosphate → 3-Dehydroquinate + phosphate in the cytoplasm. 3-dehydroquinate synthase (EC 4.2.3.4), encoded by WP_001156342.1 or HPNQ392_RS06080.
- 3-Dehydroquinate → 3-Dehydroshikimate + H2O in the cytoplasm. 3-dehydroquinate dehydratase, irreversible (EC 4.2.1.10), encoded by HPNQ392_RS04715 or WP_000699284.1.
- 3-Dehydroshikimate + H+ + NADPH ⇌ NADP+ + Shikimate in the cytoplasm. shikimate dehydrogenase (EC 1.1.1.25), encoded by HPNQ392_RS07340 or WP_000769664.1.
- ATP + Shikimate → ADP + H+ + Shikimate 5-phosphate in the cytoplasm. shikimate kinase (EC 2.7.1.71), encoded by HPNQ392_RS06765 or WP_001164298.1.
- Phosphoenolpyruvate + Shikimate 5-phosphate ⇌ 5-O-(1-Carboxyvinyl)-3-phosphoshikimate + phosphate in the cytoplasm. 3-phosphoshikimate 1-carboxyvinyltransferase (EC 2.5.1.19), encoded by HPNQ392_RS00800.
- 5-O-(1-Carboxyvinyl)-3-phosphoshikimate → chorismate + phosphate in the cytoplasm. chorismate synthase (EC 4.2.3.5), encoded by WP_001094066.1 or HPNQ392_RS07040.
- chorismate → Prephenate in the cytoplasm. chorismate mutase (EC 5.4.99.5), encoded by WP_001171424.1.

Genes: WP_001171424.1, WP_001094066.1, HPNQ392_RS07040, HPNQ392_RS06885, WP_001156342.1, HPNQ392_RS06080, HPNQ392_RS04715, WP_000699284.1, HPNQ392_RS00800, HPNQ392_RS07340, WP_000769664.1, HPNQ392_RS06765, WP_001164298.1